De Novo Triacylglycerol Biosynthesis TG(i-22:0/a-13:0/i-16:0) (SMP0111598, PW112641)

Organism: Bos taurus
Category: Metabolic
Propagated by homology from PW042882

Description
A triglyceride (TG, triacylglycerol, TAG, or triacylglyceride) is an ester derived from glycerol and three fatty acids. Triglycerides are the main constituents of body fat in humans and other animals, as well as vegetable fat. They are also present in the blood to enable the bidirectional transference of adipose fat and blood glucose from the liver, and are a major component of human skin oils (Wikipedia). De novo biosynthesis of triglycerides is also known as the phosphatidic acid pathway, and it is mainly associated with the liver and adipose tissue. All membrane-localized enzymes are coloured dark green in the image. First, dihydroxyacetone phosphate (or glycerone phosphate) from glycolysis is used by the cytosolic enzyme glycerol-3-phosphate dehydrogenase [NAD(+)] to synthesize sn-glycerol 3-phosphate. Second, the mitochondrial outer membrane enzyme glycerol-3-phosphate acyltransferase esterifies an acyl-group to the sn-1 position of sn-glycerol 3-phosphate to form 1-acyl-sn-glycerol 3-phosphate (lysophosphatidic acid or LPA). The next three steps are localized to the endoplasmic reticulum membrane. The enzyme 1-acyl-sn-glycerol-3-phosphate acyltransferase converts LPA into phosphatidic acid (1,2-diacyl-sn-glycerol 3-phosphate) by esterifying an acyl-group to the sn-2 position of the glycerol backbone. Next, magnesium-dependent phosphatidate phosphatase catalyzes the conversion of phosphatidic acid into diacylglycerol. Last, the enzyme diacylglycerol O-acyltransferase synthesizes triacylglycerol from diacylglycerol and a fatty acyl-CoA.

Reactions
1. NADH + Dihydroxyacetone phosphate + Hydrogen Ion => NAD + Glycerol 3-phosphate; catalysed by Glycerol-3-phosphate dehydrogenase [NAD(+)], cytoplasmic (GPD1)
2. Isodocosanoyl-CoA + Glycerol 3-phosphate => Coenzyme A + LPA(i-22:0/0:0); catalysed by Dihydroxyacetone phosphate acyltransferase (GNPAT)
3. Transport: LPA(i-22:0/0:0) [Mitochondrial Outer Membrane] => LPA(i-22:0/0:0) [Endoplasmic Reticulum Membrane]
4. Anteisotridecanoyl-CoA + LPA(i-22:0/0:0) => Coenzyme A + PA(i-22:0/a-13:0); catalysed by 1-acyl-sn-glycerol-3-phosphate acyltransferase alpha (AGPAT1)
5. PA(i-22:0/a-13:0) + Water => DG(i-22:0/a-13:0/0:0) + Phosphate; catalysed by Lipin 1 (LPIN1)
6. Isohexadecanoyl-CoA + DG(i-22:0/a-13:0/0:0) => Coenzyme A + TG(i-22:0/a-13:0/i-16:0); catalysed by Diacylglycerol O-acyltransferase 1 (DGAT1)

Linked pathways
Glycolysis via Dihydroxyacetone phosphate

Proteins
Glycerol-3-phosphate dehydrogenase [NAD(+)], cytoplasmic (GPD1, Q5EA88); Dihydroxyacetone phosphate acyltransferase (GNPAT, A4IF87); Lipin 1 (LPIN1, E1BPE8); Diacylglycerol O-acyltransferase 1 (DGAT1, Q8MK44); 1-acyl-sn-glycerol-3-phosphate acyltransferase alpha (AGPAT1, Q95JH2)

Metabolites
Anteisotridecanoyl-CoA; Coenzyme A; DG(i-22:0/a-13:0/0:0); Dihydroxyacetone phosphate; Glycerol 3-phosphate; Hydrogen Ion; Isodocosanoyl-CoA; Isohexadecanoyl-CoA; LPA(i-22:0/0:0); NAD; NADH; PA(i-22:0/a-13:0); Phosphate; TG(i-22:0/a-13:0/i-16:0); Water

References
PMID 8944226